Gut microbiome atlas model msp_0186: Streptomycin biosynthesis
Organism: [Clostridium] sp. CAG:299 (metagenomic species pangenome msp_0186)
7 reactions.
The model file names no subsystems; reactions are grouped by the subsystem or pathway that their identifiers have in BiGG, VMH, KEGG or MetaCyc, so a group may be only a fragment of its pathway.

1. ATP:D-glucose 6-phosphotransferase, EC 2.7.1.1, 2.7.1.2
   ATP + D-Glucose => ADP + D-glucose-6-phosphate  (cytosol)

2. myo-Inositol:NAD+ 2-oxidoreductase, EC 1.1.1.18
   NADH + H+ + 2-Inosose => NAD + L-Inositol  (cytosol)

3. 1D-myo-Inositol 3-phosphate phosphahydrolase, EC 3.1.3.25
   H2O + Inositol 3-phosphate => Phosphate + H+ + L-Inositol  (cytosol)

4. dTTP:alpha-D-glucose-1-phosphate thymidylyltransferase, EC 2.7.7.24, 2.7.7.33
   Glucose-1-phosphate + TTP <=> PPi + dTDPglucose  (cytosol)

5. dTDPglucose 4,6-hydro-lyase, EC 4.2.1.46
   dTDPglucose => H2O + dTDP-4-oxo-6-deoxy-D-glucose  (cytosol)

6. dTDP-4-dehydro-6-deoxy-D-glucose 3,5-epimerase, EC 5.1.3.13
   dTDP-4-oxo-6-deoxy-D-glucose <=> dTDP-4-oxo-L-rhamnose  (cytosol)

7. dTDP-6-deoxy-L-mannose:NADP+ 4-oxidoreductase, EC 1.1.1.133
   NADPH + H+ + dTDP-4-oxo-L-rhamnose => NADP + dTDP-rhamnose  (cytosol)